AGORA2 Staphylococcus epidermidis 12142587: NAD metabolism
Organism: Staphylococcus epidermidis 12142587
11 reactions and 10 genes.

1. NAD Kinase (NADK), EC 2.7.1.23
   ATP + NAD+ => ADP + H+ + NADP+  (cytosol)
   Rhea 18632; KEGG R00104; MetaNetX MNXR101882

2. nicotinamide-nucleotide adenylyltransferase (NMNAT), EC 2.7.7.1, 2.7.7.18
   ATP + H+ + NMN => NAD+ + Diphosphate  (cytosol)
   Genes: C775_RS0105485
   Rhea 21363; KEGG R00137; MetaNetX MNXR95841

3. NMN phosphatase (NMNPH), EC 3.1.3.2
   ADP + H+ + NMN => ATP + N-Ribosylnicotinamide  (cytosol)
   Genes: C775_RS0101915
   MetaNetX MNXR4644

4. Purine-Nucleoside Phosphorylase (PNP), EC 2.4.2.-, 2.4.2.1
   phosphate + N-Ribosylnicotinamide <=> H+ + Nicotinamide + alpha-D-Ribose 1-phosphate  (cytosol)
   Genes: C775_RS0106590 or WP_002474597.1
   KEGG R02294; MetaNetX MNXR103048

5. nicotinamidase (NNAM), EC 3.5.1.19
   H2O + Nicotinamide => Nicotinate + Ammonium  (cytosol)
   Genes: C775_RS0109230
   MetaNetX MNXR83458

6. NAPRTase (NAPRT), EC 2.4.2.11
   H+ + Nicotinate + 5-Phospho-alpha-D-ribose 1-diphosphate => Nicotinate D-ribonucleotide + Diphosphate  (cytosol)
   Genes: WP_002474162.1 or C775_RS0109250
   MetaNetX MNXR101910

7. Nicotinate-Nucleotide Adenylyltransferase (NNATr), EC 2.7.7.1, 2.7.7.18
   ATP + H+ + Nicotinate D-ribonucleotide => Deamino-NAD+ + Diphosphate  (cytosol)
   Genes: 1235440.3.1113_4.peg
   Rhea 22863; KEGG R03005; MetaNetX MNXR101978

8. NAD synthase (nh3) (NADS1), EC 6.3.1.5, 6.3.5.1
   ATP + Deamino-NAD+ + Ammonium => AMP + H+ + NAD+ + Diphosphate  (cytosol)
   Genes: 1235440.3.1869.peg
   Rhea 21191; KEGG R00189; MetaNetX MNXR101897

9. NAD Synthase (Glutamine-Hydrolysing) (NADS2), EC 6.3.5.1
   ATP + Deamino-NAD+ + L-glutamine + H2O => AMP + L-glutamate + H+ + NAD+ + Diphosphate  (cytosol)
   Genes: purS
   Rhea 24387; KEGG R00257; MetaNetX MNXR97678

10. Nicotinate-nucleotide dimethylbenzimidazole phosphoribosyltransferase (NNDMBRT), EC 2.4.2.21
   5,6-Dimethylbenzimidazole + Nicotinate D-ribonucleotide => N1-(5-Phospho-alpha-D-ribosyl)-5,6-dimethylbenzimidazole + H+ + Nicotinate  (cytosol)
   MetaNetX MNXR3837

11. nucleotide phosphatase (NP1_r), EC 2.4.2.1
   H+ + Nicotinate + alpha-D-Ribose 1-phosphate <=> Nicotinate D-ribonucleoside + phosphate  (cytosol)
   Genes: C775_RS0106590 or WP_002474597.1
   MetaNetX MNXR3856